KBase model GCF_001051995.2: Cofactor and Prosthetic Group Biosynthesis
Organism: Thauera humireducens
6 reactions and 11 genes.
The model file names no subsystems; reactions are grouped by the subsystem or pathway that their identifiers have in BiGG, VMH, KEGG or MetaCyc, so a group may be only a fragment of its pathway.

1. Biotin synthase, EC 2.8.1.6
   S-Adenosyl-L-methionine + S + Dethiobiotin -> L-Methionine + H+ + BIOT + 5'-Deoxyadenosine  (cytosol)
   Genes: AC731_RS09655

2. Biotin sulfoxide reductase
   NADH + H+ + d-biotin d-sulfoxide <-> H2O + NAD + BIOT  (cytosol)
   Genes: AC731_RS09735

3. 2C-methyl-D-erythritol 2,4 cyclodiphosphate dehydratase
   NADH + H+ + 2-C-methyl-D-erythritol2-4-cyclodiphosphate -> H2O + NAD + 1-Hydroxy-2-methyl-2-butenyl 4-diphosphate  (cytosol)
   Genes: AC731_RS18825

4. thiazole phosphate synthesis
   ATP + L-Tyrosine + L-Cysteine + 1-deoxy-D-xylulose5-phosphate -> H2O + CO2 + PPi + AMP + L-Alanine + 2 H+ + 4-Methyl-5--2-phosphoethyl-thiazole + 4-Hydroxy-benzylalcohol  (cytosol)
   Genes: AC731_RS05220 and AC731_RS09845 and AC731_RS16205 and AC731_RS16200 and AC731_RS14880 and AC731_RS10920 and AC731_RS14875

5. Cobalt-precorrin-2 C(20)-methyltransferase, EC 2.1.1.151
   S-Adenosyl-L-methionine + 2 H+ + Cobalt-precorrin 2 <-> S-Adenosyl-homocysteine + Cobalt-precorrin 3  (cytosol)
   Genes: AC731_RS14290

6. S-adenosylmethione:2-demethylmenaquinone methyltransferase
   S-Adenosyl-L-methionine + 2-Demethylmenaquinone 8 -> S-Adenosyl-homocysteine + H+ + Menaquinone 8  (cytosol)

Genes: AC731_RS09655, AC731_RS18825, AC731_RS05220, AC731_RS09845, AC731_RS16205, AC731_RS16200, AC731_RS14880, AC731_RS10920, AC731_RS14875, AC731_RS09735, AC731_RS14290